Methane metabolism in Fructilactobacillus florum
Subsystem of Lactobacillus florum 8D (Tjmoutinho/Lactobacillus), a genome-scale metabolic model of Fructilactobacillus florum. It holds 3 reactions and 4 genes.
The model file names no subsystems; reactions are grouped by the subsystem or pathway that their identifiers have in BiGG, VMH, KEGG or MetaCyc, so a group may be only a fragment of its pathway.

1. D-arabino-hex-3-ulose-6-phosphate isomerase, EC 5.3.1.27
   D-arabino-6-Phospho-hex-3-ulose ⇌ D-fructose-6-phosphate  (cytosol)
   Genes: 1221538_._3_._peg_._563

2. ATP:D-fructose-6-phosphate 1-phosphotransferase, EC 2.7.1.11
   ATP + D-fructose-6-phosphate ⇌ ADP + H+ + D-fructose-1,6-bisphosphate  (cytosol)
   Genes: 1221538_._3_._peg_._211 or 1221538_._3_._peg_._307

3. D-fructose-1,6-bisphosphate D-glyceraldehyde-3-phosphate-lyase (glycerone-phosphate-forming), EC 4.1.2.13
   D-fructose-1,6-bisphosphate ⇌ Glycerone-phosphate + Glyceraldehyde3-phosphate  (cytosol)
   Genes: 1221538_._3_._peg_._435